Transport, extracellular in Staphylococcus aureus M0633 (part 1 of 2)
Subsystem of AGORA2 Staphylococcus aureus M0633, a genome-scale metabolic model of Staphylococcus aureus M0633, version 2.01. It holds 192 reactions and 152 genes.

- 2-Oxobutanoate [extracellular space] + proton [extracellular space] <-> 2-Oxobutanoate [cytosol] + proton [cytosol]. 2-Oxobutanoate transport via proton symport, reversible, no gene assigned.
- Acetaldehyde [extracellular space] <-> Acetaldehyde [cytosol]. Acetaldehyde Reversible Transport, no gene assigned.
- N-acetyl-D-glucosamine [extracellular space] + Phosphoenolpyruvate [cytosol] -> N-acetyl-D-glucosamine 6-phosphate(2-) [cytosol] + Pyruvate [cytosol]. N-Acetyl-D-glucosamine transport via PEP:Pyr PTS (EC 2.7.1.69), encoded by UIQ_RS08325 and (UIQ_RS04305 or UIQ_RS12440) and (UIQ_RS04305 or UIQ_RS12440) and unknown gene.
- N-acetylneuraminate [extracellular space] + ATP [cytosol] + Water [cytosol] -> N-acetylneuraminate [cytosol] + ADP [cytosol] + proton [cytosol] + hydrogenphosphate [cytosol]. N-acetylneuraminic acid uptake via ABC transporter, no gene assigned.
- (R)-Acetoin [extracellular space] <-> (R)-Acetoin [cytosol]. R acetoin diffusion, no gene assigned.
- Acetate [extracellular space] <-> Acetate [cytosol]. acetate transporter, no gene assigned.
- Adenosine [extracellular space] + proton [extracellular space] <-> Adenosine [cytosol] + proton [cytosol]. Adenosine Transport Cnt3, encoded by UIQ_RS05690.
- 2-Oxoglutarate [extracellular space] + proton [extracellular space] <-> 2-Oxoglutarate [cytosol] + proton [cytosol]. 2-oxoglutarate reversible transport via symport, encoded by UIQ_RS17890.
- L-alanyl-L-aspartate [extracellular space] + ATP [cytosol] + Water [cytosol] -> ADP [cytosol] + L-alanyl-L-aspartate [cytosol] + proton [cytosol] + hydrogenphosphate [cytosol]. L-alanyl-L-aspartate transport via ABC system, encoded by (UIQ_RS07835 or UIQ_RS07855) or (UIQ_RS07865 or UIQ_RS07825) or (UIQ_RS07850 or UIQ_RS07830) or UIQ_RS16645 or (UIQ_RS07845 or UIQ_RS07840 or UIQ_RS04150).
- L-alanyl-L-glutamine [extracellular space] + ATP [cytosol] + Water [cytosol] -> ADP [cytosol] + L-alanyl-L-glutamine [cytosol] + proton [cytosol] + hydrogenphosphate [cytosol]. L-alanyl-L-glutamine transport via ABC system, encoded by (UIQ_RS07835 or UIQ_RS07855) or (UIQ_RS07865 or UIQ_RS07825) or (UIQ_RS07850 or UIQ_RS07830) or UIQ_RS16645 or (UIQ_RS07845 or UIQ_RS04150 or UIQ_RS07840).
- L-alanyl-L-glutamate [extracellular space] + ATP [cytosol] + Water [cytosol] -> ADP [cytosol] + L-alanyl-L-glutamate [cytosol] + proton [cytosol] + hydrogenphosphate [cytosol]. L-alanyl-L-glutamate transport via ABC system, encoded by (UIQ_RS07835 or UIQ_RS07855) or (UIQ_RS07825 or UIQ_RS07865) or (UIQ_RS07850 or UIQ_RS07830) or UIQ_RS16645 or (UIQ_RS04150 or UIQ_RS07840 or UIQ_RS07845).
- L-alanylglycine [extracellular space] + ATP [cytosol] + Water [cytosol] -> ADP [cytosol] + L-alanylglycine [cytosol] + proton [cytosol] + hydrogenphosphate [cytosol]. L-alanylglycine transport via ABC system, encoded by (UIQ_RS07835 or UIQ_RS07855) or (UIQ_RS07865 or UIQ_RS07825) or (UIQ_RS07830 or UIQ_RS07850) or UIQ_RS16645 or (UIQ_RS04150 or UIQ_RS07840 or UIQ_RS07845).
- L-alanyl-L-histidine [extracellular space] + ATP [cytosol] + Water [cytosol] -> ADP [cytosol] + L-alanyl-L-histidine [cytosol] + proton [cytosol] + hydrogenphosphate [cytosol]. L-alanyl-L-histidine transport via ABC system, encoded by (UIQ_RS07835 or UIQ_RS07855) or (UIQ_RS07825 or UIQ_RS07865) or (UIQ_RS07850 or UIQ_RS07830) or UIQ_RS16645 or (UIQ_RS04150 or UIQ_RS07840 or UIQ_RS07845).
- L-alanyl-L-leucine [extracellular space] + ATP [cytosol] + Water [cytosol] -> ADP [cytosol] + L-alanyl-L-leucine [cytosol] + proton [cytosol] + hydrogenphosphate [cytosol]. L-alanyl-L-leucine transport via ABC system, encoded by (UIQ_RS07835 or UIQ_RS07855) or (UIQ_RS07865 or UIQ_RS07825) or (UIQ_RS07850 or UIQ_RS07830) or UIQ_RS16645 or (UIQ_RS07840 or UIQ_RS04150 or UIQ_RS07845).
- L-alanine [extracellular space] <-> L-alanine [cytosol]. Transport of Alanine via Pat4, encoded by 1158539.3.1712.peg or 1158539.3.2449.peg.
- L-alanyl-L-threonine [extracellular space] + ATP [cytosol] + Water [cytosol] -> ADP [cytosol] + L-alanyl-L-threonine [cytosol] + proton [cytosol] + hydrogenphosphate [cytosol]. L-alanyl-L-threonine transport via ABC system, encoded by (UIQ_RS07835 or UIQ_RS07855) or (UIQ_RS07865 or UIQ_RS07825) or (UIQ_RS07830 or UIQ_RS07850) or UIQ_RS16645 or (UIQ_RS07840 or UIQ_RS04150 or UIQ_RS07845).
- L-alanine [extracellular space] + proton [extracellular space] -> L-alanine [cytosol] + proton [cytosol]. L-alanine transport in via proton symport, encoded by UIQ_RS10215.
- L-alanine [extracellular space] + Sodium [extracellular space] -> L-alanine [cytosol] + Sodium [cytosol]. Alanine-Sodium Symporter, encoded by UIQ_RS07950.
- Arbutin [extracellular space] + Phosphoenolpyruvate [cytosol] -> Arbutin 6-phosphate [cytosol] + Pyruvate [cytosol]. arbutin transport via PEP:Pyr PTS, encoded by UIQ_RS08325 and unknown genes.
- L-arabinose [extracellular space] + ATP [cytosol] + Water [cytosol] -> ADP [cytosol] + L-arabinose [cytosol] + proton [cytosol] + hydrogenphosphate [cytosol]. L-arabinose transport via ABC system (EC 3.6.3.17), encoded by UIQ_RS04025.
- L-arginine [extracellular space] + ATP [cytosol] + Water [cytosol] -> ADP [cytosol] + L-arginine [cytosol] + proton [cytosol] + hydrogenphosphate [cytosol]. L-arginine transport via ABC system (EC 3.6.3.21), encoded by 1158539.3.1876_30.peg.
- L-arginine [extracellular space] + Ornithine [cytosol] <-> L-arginine [cytosol] + Ornithine [extracellular space]. Y+Lat2 Utilized Transport, encoded by 1158539.3.1105.peg or 1158539.3.2645.peg.
- Arsenobetaine [extracellular space] + ATP [cytosol] + Water [cytosol] -> ADP [cytosol] + Arsenobetaine [cytosol] + proton [cytosol] + hydrogenphosphate [cytosol]. arsenobetaine transport in via ABC system, encoded by unknown genes and UIQ_RS06775.
- Arsenobetaine [extracellular space] + proton [extracellular space] <-> Arsenobetaine [cytosol] + proton [cytosol]. arsenobetaine transport in via proton symport, encoded by UIQ_RS10175 or UIQ_RS15120.
- arsenite [extracellular space] <-> arsenite [cytosol]. arsenite transport via diffusion, encoded by UIQ_RS12705.
- arsenate [extracellular space] <-> arsenate [cytosol]. Arsenate transport via permease, encoded by UIQ_RS12705.
- L-aspartate [extracellular space] + proton [extracellular space] <-> L-aspartate [cytosol] + proton [cytosol]. L-aspartate reversible transport via proton symport, encoded by UIQ_RS16165.
- ATP [cytosol] + Biotin [extracellular space] + Water [cytosol] -> ADP [cytosol] + Biotin [cytosol] + proton [cytosol] + hydrogenphosphate [cytosol]. Biotin transport via ABC system, encoded by 1158539.3.2290_16.peg.
- Benzamide [extracellular space] + proton [extracellular space] <-> Benzamide [cytosol] + proton [cytosol]. Benzamide transport via proton symport, no gene assigned.
- benzoate [cytosol] -> benzoate [extracellular space]. beta-glucuronidase reaction product export Benzoate, no gene assigned.
- calcium(2+) [extracellular space] + proton [cytosol] -> calcium(2+) [cytosol] + proton [extracellular space]. Calcium transport via proton antiport, irreversible, no gene assigned.
- ATP [cytosol] + Cadmium [cytosol] + Water [cytosol] -> ADP [cytosol] + Cadmium [extracellular space] + proton [cytosol] + hydrogenphosphate [cytosol]. cadmium transport out via ABC system (EC 3.6.3.3, 3.6.3.46), encoded by UIQ_RS17150.
- ATP [cytosol] + L-cysteinylglycine [extracellular space] + Water [cytosol] -> ADP [cytosol] + L-cysteinylglycine [cytosol] + proton [cytosol] + hydrogenphosphate [cytosol]. L-cysteinylglycine transport via ABC system, encoded by (UIQ_RS07855 or UIQ_RS07835) or (UIQ_RS07825 or UIQ_RS07865) or (UIQ_RS07850 or UIQ_RS07830) or UIQ_RS16645 or (UIQ_RS07845 or UIQ_RS07840 or UIQ_RS04150).
- ATP [cytosol] + Choline [extracellular space] + Water [cytosol] -> ADP [cytosol] + Choline [cytosol] + proton [cytosol] + hydrogenphosphate [cytosol]. choline transport via ABC system, encoded by (UIQ_RS16530 and UIQ_RS16535 and UIQ_RS16540 and UIQ_RS16525) or UIQ_RS06780.
- Choline [extracellular space] + proton [extracellular space] <-> Choline [cytosol] + proton [cytosol]. choline transport via proton symport, reversible, encoded by UIQ_RS17450.
- ATP [cytosol] + Choline sulfate [extracellular space] + Water [cytosol] -> ADP [cytosol] + Choline sulfate [cytosol] + proton [cytosol] + hydrogenphosphate [cytosol]. Choline ABC transport, encoded by UIQ_RS16530 and UIQ_RS16535 and UIQ_RS16540 and UIQ_RS16525.
- Carbon dioxide [extracellular space] <-> Carbon dioxide [cytosol]. CO2 Transporter via Diffusion, no gene assigned.
- Co2+ [cytosol] <-> Co2+ [extracellular space]. cobalt transport in/out via permease (no H+), encoded by UIQ_RS16135 or UIQ_RS15960.
- ATP [cytosol] + L-Carnitine [extracellular space] + Water [cytosol] -> ADP [cytosol] + L-Carnitine [cytosol] + proton [cytosol] + hydrogenphosphate [cytosol]. L-carnitine transport via ABC system, encoded by UIQ_RS16535 and UIQ_RS16530 and UIQ_RS16540 and UIQ_RS16525.
- ATP [cytosol] + crotonobetaine [extracellular space] + Water [cytosol] -> ADP [cytosol] + crotonobetaine [cytosol] + proton [cytosol] + hydrogenphosphate [cytosol]. Crotono-betaine ABC transport, encoded by unknown gene and UIQ_RS06775 and unknown gene.
- ATP [cytosol] + L-cysteine [extracellular space] + Water [cytosol] -> ADP [cytosol] + L-cysteine [cytosol] + proton [cytosol] + hydrogenphosphate [cytosol]. L-cysteine transport via ABC system (EC 3.6.3.21), encoded by 1158539.3.2425_19.peg.
- Cytidine [extracellular space] + proton [extracellular space] -> Cytidine [cytosol] + proton [cytosol]. cytidine transport in via proton symport, encoded by UIQ_RS05690.
- Cytidine [extracellular space] + Sodium [extracellular space] -> Cytidine [cytosol] + Sodium [cytosol]. Cytidine Transport in via Sodium Symport, encoded by UIQ_RS04550.
- Diacetyl [cytosol] + proton [extracellular space] -> Diacetyl [extracellular space] + proton [cytosol]. diacetyl transport out via proton antiport, no gene assigned.
- 2-deoxyadenosine [extracellular space] + proton [extracellular space] <-> 2-deoxyadenosine [cytosol] + proton [cytosol]. deoxyadenosine transport in via proton symport reversible, encoded by unknown gene and UIQ_RS05690.
- D-alanine [extracellular space] + proton [extracellular space] <-> D-alanine [cytosol] + proton [cytosol]. D-Alanine Transport via Proton Symport, encoded by (UIQ_RS16475 or UIQ_RS12265) or UIQ_RS10215 or ((UIQ_RS16475 or UIQ_RS12265) and unknown gene).
- Deoxycytidine [extracellular space] + proton [extracellular space] <-> Deoxycytidine [cytosol] + proton [cytosol]. deoxycytidine transport in via proton symport reversible, encoded by UIQ_RS05690.
- ATP [cytosol] + Gemcitabine [extracellular space] + Water [cytosol] -> ADP [cytosol] + Gemcitabine [cytosol] + proton [cytosol] + hydrogenphosphate [cytosol]. Gemcitabine (2,2-difluorodeoxycytidine) Purine nucleoside ABC transporter, no gene assigned.
- 2,2-Difluorodeoxyuridine [cytosol] -> 2,2-Difluorodeoxyuridine [extracellular space]. 2,2-Difluorodeoxyuridine export, no gene assigned.
- Deoxyguanosine [extracellular space] + proton [extracellular space] -> Deoxyguanosine [cytosol] + proton [cytosol]. deoxyguanosine transport in via proton symport, encoded by UIQ_RS05690.
- Deoxyinosine [extracellular space] + proton [extracellular space] -> Deoxyinosine [cytosol] + proton [cytosol]. deoxyinosine transport in via proton symport, encoded by UIQ_RS05690.
- ATP [cytosol] + 2-deoxy-D-ribose [extracellular space] + Water [cytosol] -> ADP [cytosol] + 2-deoxy-D-ribose [cytosol] + proton [cytosol] + hydrogenphosphate [cytosol]. Deoxyribose transport via ABC system, encoded by UIQ_RS04330 and unknown genes.
- proton [extracellular space] + D-serine [extracellular space] <-> proton [cytosol] + D-serine [cytosol]. d_Serine transport via proton symport, encoded by UIQ_RS16475 or UIQ_RS12265.
- Deoxyuridine [extracellular space] + proton [extracellular space] -> Deoxyuridine [cytosol] + proton [cytosol]. deoxyuridine transport in via proton symport, encoded by UIQ_RS05690.
- proton [extracellular space] + D-lactate [extracellular space] <-> proton [cytosol] + D-lactate [cytosol]. D-Lactate Transport via Proton Symport, no gene assigned.
- Ethanol [extracellular space] + proton [extracellular space] <-> Ethanol [cytosol] + proton [cytosol]. ethanol reversible transport via proton symport, no gene assigned.
- L-Fucose 1-phosphate [extracellular space] + 2 hydrogenphosphate [cytosol] <-> L-Fucose 1-phosphate [cytosol] + 2 hydrogenphosphate [extracellular space]. Fucose 1-phosphate transport via phosphate antiport, encoded by UIQ_RS04065.
- ATP [cytosol] + Fe2+ [extracellular space] + Water [cytosol] -> ADP [cytosol] + Fe2+ [cytosol] + proton [cytosol] + hydrogenphosphate [cytosol]. iron (II) transport via ABC system, encoded by UIQ_RS17280 or UIQ_RS17110.
- ATP [cytosol] + Fe3+ [extracellular space] + Water [cytosol] -> ADP [cytosol] + Fe3+ [cytosol] + proton [cytosol] + hydrogenphosphate [cytosol]. iron (III) transport via ABC system (EC 3.6.3.30), no gene assigned.
- Fe3+ [extracellular space] -> Fe3+ [cytosol]. iron III transport, encoded by UIQ_RS04705 and UIQ_RS04700.
- ATP [cytosol] + Ferrichrome [extracellular space] + Water [cytosol] -> ADP [cytosol] + Ferrichrome [cytosol] + proton [cytosol] + hydrogenphosphate [cytosol]. Ferrichrome transport via ABC module, encoded by (UIQ_RS06855 and (UIQ_RS06845 or UIQ_RS06850) and UIQ_RS06860) or unknown genes and UIQ_RS06385 and unknown gene) or (UIQ_RS15055 and UIQ_RS15050) or (UIQ_RS03545 or UIQ_RS08085 or UIQ_RS15060).
- ATP [cytosol] + 2 Citrate [extracellular space] + Fe3+ [extracellular space] + Water [cytosol] -> ADP [cytosol] + 2 Citrate [cytosol] + Fe3+ [cytosol] + proton [cytosol] + hydrogenphosphate [cytosol]. iron (III) dicitrate transport via ABC system, encoded by UIQ_RS06200.
- ATP [cytosol] + Folate [cytosol] + Water [cytosol] -> ADP [cytosol] + Folate [extracellular space] + proton [cytosol] + hydrogenphosphate [cytosol]. Folate Transport by ABCa11, encoded by 1158539.3.2229_27.peg or 1158539.3.2230_27.peg.
- Formate [extracellular space] + proton [extracellular space] <-> Formate [cytosol] + proton [cytosol]. formate transport in via proton symport, encoded by UIQ_RS04505 or UIQ_RS16260.
- D-Fructose [extracellular space] + Phosphoenolpyruvate [cytosol] -> D-Fructose 1-phosphate [cytosol] + Pyruvate [cytosol]. D-fructose transport via PEP:Pyr PTS, encoded by UIQ_RS06655 and unknown gene and UIQ_RS06655 and UIQ_RS06655 and UIQ_RS08325.
- D-Glucose 6-phosphate [extracellular space] + 2 hydrogenphosphate [cytosol] -> D-Glucose 6-phosphate [cytosol] + 2 hydrogenphosphate [extracellular space]. Glucose-6-phosphate transport via phosphate antiport, encoded by UIQ_RS04065.
- galactitol [extracellular space] + Phosphoenolpyruvate [cytosol] -> Galactitol 1-phosphate [cytosol] + Pyruvate [cytosol]. Galactitol transport via PEP:Pyr PTS, encoded by UIQ_RS08325 and UIQ_RS04215 and unknown gene and UIQ_RS04205 and UIQ_RS04210.
- ATP [cytosol] + D-Galactose [extracellular space] + Water [cytosol] -> ADP [cytosol] + D-Galactose [cytosol] + proton [cytosol] + hydrogenphosphate [cytosol]. D-galactose transport via ABC system (EC 3.6.3.17), no gene assigned.
- D-Glucosamine [extracellular space] + Phosphoenolpyruvate [cytosol] -> D-Glucosamine 6-phosphate [cytosol] + Pyruvate [cytosol]. D-glucosamine transport via PEP:Pyr PTS, encoded by UIQ_RS08325 and unknown gene.
- ATP [cytosol] + gamma-butyrobetaine [extracellular space] + Water [cytosol] -> ADP [cytosol] + gamma-butyrobetaine [cytosol] + proton [cytosol] + hydrogenphosphate [cytosol]. gbbtn[c] ABC transport, encoded by UIQ_RS06775 and unknown genes.
- D-gluconate [extracellular space] + proton [extracellular space] <-> D-gluconate [cytosol] + proton [cytosol]. D-gluconate transport via proton symport, reversible, encoded by UIQ_RS16840.
- ATP [cytosol] + D-glucose [extracellular space] + Water [cytosol] -> ADP [cytosol] + D-glucose [cytosol] + proton [cytosol] + hydrogenphosphate [cytosol]. D-glucose transport via ABC system (EC 3.6.3.17), encoded by UIQ_RS04025.
- D-glucose [extracellular space] + Phosphoenolpyruvate [cytosol] -> D-Glucose 6-phosphate [cytosol] + Pyruvate [cytosol]. D-glucose transport via PEP:Pyr PTS, encoded by ((UIQ_RS03935 or UIQ_RS17035) and (UIQ_RS10570 or UIQ_RS17035 or UIQ_RS03935) and (UIQ_RS17035 or UIQ_RS03935)) or (UIQ_RS08325 and (UIQ_RS03935 or UIQ_RS17035 or UIQ_RS10570) and (UIQ_RS03935 or UIQ_RS17035) and (UIQ_RS17035 or UIQ_RS03935) and unknown gene) or (UIQ_RS04185 and UIQ_RS04185).
- ATP [cytosol] + L-glutamine [extracellular space] + Water [cytosol] -> ADP [cytosol] + L-glutamine [cytosol] + proton [cytosol] + hydrogenphosphate [cytosol]. L-glutamine transport via ABC system (EC 3.6.3.21), encoded by 1158539.3.1875_24.peg.
- ATP [cytosol] + L-glutamate [extracellular space] + Water [cytosol] -> ADP [cytosol] + L-glutamate [cytosol] + proton [cytosol] + hydrogenphosphate [cytosol]. L-glutamate transport via ABC system (EC 3.6.3.21), encoded by UIQ_RS13195.
- L-glutamate [extracellular space] + proton [extracellular space] <-> L-glutamate [cytosol] + proton [cytosol]. L-glutamate transport via proton symport, reversible, encoded by UIQ_RS16165.
- ATP [cytosol] + Glycyl-L-asparagine [extracellular space] + Water [cytosol] -> ADP [cytosol] + Glycyl-L-asparagine [cytosol] + proton [cytosol] + hydrogenphosphate [cytosol]. Glycyl-L-asparagine transport via ABC system, encoded by (UIQ_RS07835 or UIQ_RS07855) or (UIQ_RS07865 or UIQ_RS07825) or (UIQ_RS07850 or UIQ_RS07830) or UIQ_RS16645 or (UIQ_RS07845 or UIQ_RS07840 or UIQ_RS04150).
- ATP [cytosol] + Glycyl-L-aspartate [extracellular space] + Water [cytosol] -> ADP [cytosol] + Glycyl-L-aspartate [cytosol] + proton [cytosol] + hydrogenphosphate [cytosol]. Glycyl-L-aspartate transport via ABC system, encoded by (UIQ_RS07835 or UIQ_RS07855) or (UIQ_RS07825 or UIQ_RS07865) or (UIQ_RS07830 or UIQ_RS07850) or UIQ_RS16645 or (UIQ_RS07845 or UIQ_RS04150 or UIQ_RS07840).
- ATP [cytosol] + glycine betaine [extracellular space] + Water [cytosol] -> ADP [cytosol] + glycine betaine [cytosol] + proton [cytosol] + hydrogenphosphate [cytosol]. Glycine betaine transport via ABC system, encoded by (unknown gene and UIQ_RS06775 and unknown gene) or UIQ_RS06775.
- glycine betaine [extracellular space] + proton [extracellular space] <-> glycine betaine [cytosol] + proton [cytosol]. Glycine betaine transport via proton symport, reversible, encoded by UIQ_RS10175 or UIQ_RS15120.
- Glycerol 3-phosphate [extracellular space] + proton [extracellular space] -> Glycerol 3-phosphate [cytosol] + proton [cytosol]. glycerol-3-phosphate transport in via proton symport irreversible, encoded by UIQ_RS04670.
- ATP [cytosol] + Gly-Cys [extracellular space] + Water [cytosol] -> ADP [cytosol] + Gly-Cys [cytosol] + proton [cytosol] + hydrogenphosphate [cytosol]. Gly-Cys ABC transporter, encoded by (UIQ_RS07835 or UIQ_RS07855) or (UIQ_RS07825 or UIQ_RS07865) or (UIQ_RS07830 or UIQ_RS07850) or UIQ_RS16645 or (UIQ_RS07845 or UIQ_RS04150 or UIQ_RS07840).
- Glycerol [cytosol] <-> Glycerol [extracellular space]. Glycerol Transport via Channel, encoded by UIQ_RS09775.
- ATP [cytosol] + Glycyl-L-glutamine [extracellular space] + Water [cytosol] -> ADP [cytosol] + Glycyl-L-glutamine [cytosol] + proton [cytosol] + hydrogenphosphate [cytosol]. Glycyl-L-glutamine transport via ABC system, encoded by (UIQ_RS07835 or UIQ_RS07855) or (UIQ_RS07825 or UIQ_RS07865) or (UIQ_RS07830 or UIQ_RS07850) or UIQ_RS16645 or (UIQ_RS04150 or UIQ_RS07840 or UIQ_RS07845).
- ATP [cytosol] + Glycyl-L-glutamate [extracellular space] + Water [cytosol] -> ADP [cytosol] + Glycyl-L-glutamate [cytosol] + proton [cytosol] + hydrogenphosphate [cytosol]. Glycyl-L-glutamate transport via ABC system, encoded by (UIQ_RS07855 or UIQ_RS07835) or (UIQ_RS07825 or UIQ_RS07865) or (UIQ_RS07850 or UIQ_RS07830) or UIQ_RS16645 or (UIQ_RS07845 or UIQ_RS07840 or UIQ_RS04150).
- Glycylleucine [extracellular space] + proton [extracellular space] -> Glycylleucine [cytosol] + proton [cytosol]. Transport of Glycylleucine by the Apical Pept1 Amino Acid Transporters, encoded by (UIQ_RS07835 or UIQ_RS07855) or (UIQ_RS07865 or UIQ_RS07825) or (UIQ_RS07830 or UIQ_RS07850) or UIQ_RS16645 or (UIQ_RS04150 or UIQ_RS07840 or UIQ_RS07845).
- ATP [cytosol] + Glycyl-L-methionine [extracellular space] + Water [cytosol] -> ADP [cytosol] + Glycyl-L-methionine [cytosol] + proton [cytosol] + hydrogenphosphate [cytosol]. Glycyl-L-methionine transport via ABC system, encoded by (UIQ_RS07855 or UIQ_RS07835) or (UIQ_RS07865 or UIQ_RS07825) or (UIQ_RS07830 or UIQ_RS07850) or UIQ_RS16645 or (UIQ_RS07845 or UIQ_RS04150 or UIQ_RS07840).
- ATP [cytosol] + Glycylphenylalanine [extracellular space] + Water [cytosol] -> ADP [cytosol] + Glycylphenylalanine [cytosol] + proton [cytosol] + hydrogenphosphate [cytosol]. Glycyl-L-phenylalanine transport via ABC system, encoded by (UIQ_RS07835 or UIQ_RS07855) or (UIQ_RS07825 or UIQ_RS07865) or (UIQ_RS07830 or UIQ_RS07850) or UIQ_RS16645 or (UIQ_RS04150 or UIQ_RS07840 or UIQ_RS07845).
- ATP [cytosol] + Glycylproline [extracellular space] + Water [cytosol] -> ADP [cytosol] + Glycylproline [cytosol] + proton [cytosol] + hydrogenphosphate [cytosol]. Glycyl-L-proline transport via ABC system, encoded by (UIQ_RS07855 or UIQ_RS07835) or (UIQ_RS07825 or UIQ_RS07865) or (UIQ_RS07850 or UIQ_RS07830) or UIQ_RS16645 or (UIQ_RS07845 or UIQ_RS07840 or UIQ_RS04150).